Metabolic pathways - Aristaeella hokkaidonensis (part 5 of 5)
KEGG pathway ahc01100
Organism: Aristaeella hokkaidonensis (Prokaryotes > Bacteria > Clostridia > Aristaeella)
Genes are placed on KEGG's reference pathway by orthology. The organism may not use every step.
Only part of this genome's gene assignments is listed here.

Further reactions:
  Thymidine <=> dTMP. dTMP + H2O <=> Thymidine + Orthophosphate (R01569, EC 3.1.3.5, 3.1.3.89). Catalysed by 5'/3'-nucleotidase: surE; 5'-deoxynucleotidase: yfbR; 5'-nucleotidase / UDP-sugar diphosphatase: JYE49_14385.
  Biotin <=> Biotinyl-5'-AMP. ATP + Biotin <=> Diphosphate + Biotinyl-5'-AMP (R01074, EC 6.3.4.15). Catalysed by BirA family transcriptional regulator, biotin operon repressor / biotin---[acetyl-CoA-carboxylase] ligase: JYE49_07900.
  Biotinyl-5'-AMP <=> Holo-[carboxylase]. Biotinyl-5'-AMP + Apo-[carboxylase] <=> AMP + Holo-[carboxylase] (R05145, EC 6.3.4.15). Catalysed by BirA family transcriptional regulator, biotin operon repressor / biotin---[acetyl-CoA-carboxylase] ligase: JYE49_07900.
  Starch <=> Dextrin. Starch <=> Dextrin + Maltose (R02112, EC 3.2.1.1). Catalysed by alpha-amylase: JYE49_14235.
  Maltodextrin <=> Maltose. Maltodextrin + H2O <=> Maltose (R11262, EC 3.2.1.1). Catalysed by alpha-amylase: JYE49_14235.
  Maltose <=> D-Glucose. Maltose + H2O <=> 2 D-Glucose (R00028, EC 3.2.1.20). Catalysed by alpha-glucosidase: JYE49_07130, JYE49_09385.
  Maltose <=> D-Glucose. Amylose + n D-Glucose <=> n Maltose (R05196, EC 2.4.1.25). Catalysed by 4-alpha-glucanotransferase: malQ.
  Naringenin <=> Naringenin 7-O-beta-D-glucoside. Naringenin 7-O-beta-D-glucoside + H2O <=> Naringenin + beta-D-Glucose (R13081, EC 3.2.1.21). Catalysed by beta-glucosidase: JYE49_02745, JYE49_04780, JYE49_08085, JYE49_12070; beta-glucosidase: JYE49_12030.
  (S)-4-Hydroxymandelonitrile <=> Dhurrin. Dhurrin + H2O <=> (S)-4-Hydroxymandelonitrile + beta-D-Glucose (R10035, EC 3.2.1.21). Catalysed by beta-glucosidase: JYE49_02745, JYE49_04780, JYE49_08085, JYE49_12070; beta-glucosidase: JYE49_12030.
  Propanoate <=> Propanoyl-CoA. ATP + Propanoate + CoA <=> AMP + Diphosphate + Propanoyl-CoA (R00925, EC 6.2.1.1). Catalysed by acetyl-CoA synthetase: JYE49_00500, JYE49_06130, JYE49_11535.
  Propanoate <=> Propanoyl phosphate. ATP + Propanoate <=> ADP + Propanoyl phosphate (R01353, EC 2.7.2.1). Catalysed by acetate kinase: JYE49_03490.
  D-Tagatose 6-phosphate <=> D-Tagatose 1,6-bisphosphate. D-Tagatose 6-phosphate + ATP <=> D-Tagatose 1,6-bisphosphate + ADP (R03236, EC 2.7.1.11, 2.7.1.144). Catalysed by 6-phosphofructokinase 1: JYE49_03890; tagatose 6-phosphate kinase: pfkB (JYE49_08665).
  D-Tagatose 1,6-bisphosphate <=> D-Glyceraldehyde 3-phosphate. D-Tagatose 1,6-bisphosphate <=> Glycerone phosphate + D-Glyceraldehyde 3-phosphate (R01069, EC 4.1.2.40). Catalysed by tagatose 1,6-diphosphate aldolase GatY/KbaY: fba (JYE49_08660).
  D-Tagatose 6-phosphate <=> D-Tagatose 1,6-bisphosphate. CTP + D-Tagatose 6-phosphate <=> CDP + D-Tagatose 1,6-bisphosphate (R03237, EC 2.7.1.11). Catalysed by 6-phosphofructokinase 1: JYE49_03890.
  D-Tagatose 6-phosphate <=> D-Tagatose 1,6-bisphosphate. UTP + D-Tagatose 6-phosphate <=> UDP + D-Tagatose 1,6-bisphosphate (R03238, EC 2.7.1.11). Catalysed by 6-phosphofructokinase 1: JYE49_03890.
  D-Tagatose 6-phosphate <=> D-Tagatose 1,6-bisphosphate. ITP + D-Tagatose 6-phosphate <=> IDP + D-Tagatose 1,6-bisphosphate (R03239, EC 2.7.1.11). Catalysed by 6-phosphofructokinase 1: JYE49_03890.
  myo-Inositol 4-phosphate <=> myo-Inositol. myo-Inositol 4-phosphate + H2O <=> myo-Inositol + Orthophosphate (R01186, EC 3.1.3.25). Catalysed by myo-inositol-1(or 4)-monophosphatase: JYE49_07820.
  Putrescine <=> N-Acetylputrescine. Acetyl-CoA + Putrescine <=> CoA + N-Acetylputrescine (R01154, EC 2.3.1.57). Catalysed by diamine N-acetyltransferase: JYE49_02560, JYE49_15095.
  Agmatine <=> N1-[(S)-3-amino-3-carboxypropyl]agmatine. N1-[(S)-3-amino-3-carboxypropyl]agmatine + NADP+ + H2O <=> Agmatine + L-Aspartate 4-semialdehyde + NADPH + H+ (R13291, EC 1.5.1.55). Catalysed by carboxyaminopropylagmatine dehydrogenase: JYE49_13390.
  N1-[(S)-3-amino-3-carboxypropyl]agmatine <=> N1-(3-Aminopropyl)agmatine. N1-[(S)-3-amino-3-carboxypropyl]agmatine <=> N1-(3-Aminopropyl)agmatine + CO2 (R13284, EC 4.1.1.127). Catalysed by carboxyaminopropylagmatine decarboxylase: nspC (JYE49_13395).
  5-Hydroxy-N-formylkynurenine <=> 5-Hydroxykynurenine. 5-Hydroxy-N-formylkynurenine + H2O <=> 5-Hydroxykynurenine + Formate (R04911, EC 3.5.1.9). Catalysed by arylformamidase: JYE49_11880.
  3,4-Dihydroxymandelaldehyde <=> 3,4-Dihydroxyphenylethyleneglycol. 3,4-Dihydroxyphenylethyleneglycol + NAD+ <=> 3,4-Dihydroxymandelaldehyde + NADH + H+ (R04880, EC 1.1.1.1). Catalysed by acetaldehyde dehydrogenase / alcohol dehydrogenase: adhE.
  Creatinine <=> Creatine. Creatinine + H2O <=> Creatine (R01884, EC 3.5.2.10). Catalysed by creatinine amidohydrolase: JYE49_14010.
  3'-Phosphoadenylyl sulfate <=> Adenylyl sulfate. 3'-Phosphoadenylyl sulfate + H2O <=> Adenylyl sulfate + Orthophosphate (R00508, EC 3.1.3.7). Catalysed by bifunctional oligoribonuclease and PAP phosphatase NrnA: JYE49_03790.
  Arabinan <=> L-Arabinose. Arabinan + H2O <=> Arabinan + L-Arabinose (R01762, EC 3.2.1.55). Catalysed by alpha-L-arabinofuranosidase: JYE49_03955, JYE49_12885, JYE49_13450, JYE49_14590; arabinoxylan arabinofuranohydrolase: JYE49_14445.
  Lactose <=> alpha-D-Glucose + D-Galactose. Lactose + H2O <=> alpha-D-Glucose + D-Galactose (R01678, EC 3.2.1.23). Catalysed by beta-galactosidase: JYE49_05100, JYE49_07275, JYE49_10260, JYE49_11725.
  Raffinose <=> Sucrose. Raffinose + H2O <=> D-Galactose + Sucrose (R01103, EC 3.2.1.22). Catalysed by alpha-galactosidase: JYE49_08610, JYE49_08805; alpha-galactosidase: JYE49_03445.
  Raffinose <=> Melibiose. Raffinose + H2O <=> Melibiose + D-Fructose (R02410, EC 3.2.1.26). Catalysed by beta-fructofuranosidase: JYE49_00480, JYE49_00485.
  Melibiose <=> D-Glucose. Melibiose + H2O <=> D-Galactose + D-Glucose (R01101, EC 3.2.1.22). Catalysed by alpha-galactosidase: JYE49_08610, JYE49_08805; alpha-galactosidase: JYE49_03445.
  Stachyose <=> D-Gal alpha 1->6D-Gal alpha 1->6D-Glucose. Stachyose + H2O <=> D-Gal alpha 1->6D-Gal alpha 1->6D-Glucose + D-Fructose (R03635, EC 3.2.1.26). Catalysed by beta-fructofuranosidase: JYE49_00480, JYE49_00485.
  D-Gal alpha 1->6D-Gal alpha 1->6D-Glucose <=> D-Galactose. D-Gal alpha 1->6D-Gal alpha 1->6D-Glucose + H2O <=> D-Galactose + Melibiose (R05549, EC 3.2.1.22). Catalysed by alpha-galactosidase: JYE49_08610, JYE49_08805; alpha-galactosidase: JYE49_03445.
  Raffinose <=> Stachyose. Stachyose + H2O <=> Raffinose + D-Galactose (R03634, EC 3.2.1.22). Catalysed by alpha-galactosidase: JYE49_08610, JYE49_08805; alpha-galactosidase: JYE49_03445.
  sn-Glycerol 3-phosphate <=> Glycerone phosphate. sn-Glycerol 3-phosphate + NAD+ <=> Glycerone phosphate + NADH + H+ (R00842, EC 1.1.1.94). Catalysed by glycerol-3-phosphate dehydrogenase (NAD(P)+): JYE49_05105.
  sn-Glycerol 3-phosphate <=> Glycerone phosphate. sn-Glycerol 3-phosphate + NADP+ <=> Glycerone phosphate + NADPH + H+ (R00844, EC 1.1.1.94). Catalysed by glycerol-3-phosphate dehydrogenase (NAD(P)+): JYE49_05105.
  sn-Glycerol 3-phosphate <=> Glycerol. ATP + Glycerol <=> ADP + sn-Glycerol 3-phosphate (R00847, EC 2.7.1.30). Catalysed by glycerol kinase: glpK (JYE49_13000).
  sn-Glycerol 3-phosphate <=> Glycerone phosphate. sn-Glycerol 3-phosphate + FAD <=> Glycerone phosphate + FADH2 (R00848, EC 1.1.5.3). Catalysed by glycerol-3-phosphate dehydrogenase: JYE49_04310.
  sn-Glycerol 3-phosphate <=> 1-Acyl-sn-glycerol 3-phosphate. Acyl phosphate + sn-Glycerol 3-phosphate <=> 1-Acyl-sn-glycerol 3-phosphate + Orthophosphate (R12241, EC 2.3.1.275). Catalysed by acyl phosphate:glycerol-3-phosphate acyltransferase: plsY (JYE49_04625).
  1,2-Diacyl-sn-glycerol <=> Phosphatidate. ATP + 1,2-Diacyl-sn-glycerol <=> ADP + Phosphatidate (R02240, EC 2.7.1.107). Catalysed by diacylglycerol kinase (ATP): JYE49_07445.
  N-Acetyl-D-glucosamine 6-phosphate <=> D-Glucosamine 6-phosphate. N-Acetyl-D-glucosamine 6-phosphate + H2O <=> D-Glucosamine 6-phosphate + Acetate (R02059, EC 3.5.1.25). Catalysed by N-acetylglucosamine-6-phosphate deacetylase: nagA (JYE49_05355).
  Lactosylceramide <=> Globotriaosylceramide. H2O + Globotriaosylceramide <=> D-Galactose + Lactosylceramide (R05961, EC 3.2.1.22). Catalysed by alpha-galactosidase: JYE49_08610, JYE49_08805; alpha-galactosidase: JYE49_03445.
  5-Dehydro-4-deoxy-D-glucuronate <=> (4S)-4,6-Dihydroxy-2,5-dioxohexanoate (R04383, EC 5.3.1.17). Catalysed by 4-deoxy-L-threo-5-hexosulose-uronate ketol-isomerase: kduI (JYE49_00395).
  4-Deoxy-L-threo-hex-4-enopyranuronate <=> 5-Dehydro-4-deoxy-D-glucuronate (R13196, EC 4.2.99.25). Catalysed by unsaturated pyranuronate lyase: JYE49_00275.
  CDP-diacylglycerol <=> Phosphatidylglycerophosphate. CDP-diacylglycerol + sn-Glycerol 3-phosphate <=> CMP + Phosphatidylglycerophosphate (R01801, EC 2.7.8.5). Catalysed by CDP-diacylglycerol---glycerol-3-phosphate 3-phosphatidyltransferase: pgsA (JYE49_12415).
  CDP-diacylglycerol + Phosphatidylglycerol <=> Cardiolipin. Phosphatidylglycerol + CDP-diacylglycerol <=> Cardiolipin + CMP (R02030, EC 2.7.8.41). Catalysed by cardiolipin synthase (CMP-forming): pgsA (JYE49_13005).
  D-Glucose 6-phosphate <=> D-Glucose. ATP + D-Glucose <=> ADP + D-Glucose 6-phosphate (R00299, EC 2.7.1.2). Catalysed by glucokinase: JYE49_04835, JYE49_11460.
  D-Glucose 6-phosphate <=> D-Fructose 6-phosphate (R00771, EC 5.3.1.9). Catalysed by glucose-6-phosphate isomerase: JYE49_05225.
  Lactosylceramide <=> Glucosylceramide. Lactosylceramide + H2O <=> Glucosylceramide + D-Galactose (R03355, EC 3.2.1.23). Catalysed by beta-galactosidase: JYE49_05100, JYE49_07275, JYE49_10260, JYE49_11725.
  Glutathione disulfide <=> Glutathione. Hydrogen peroxide + 2 Glutathione <=> Glutathione disulfide + 2 H2O (R00274, EC 1.11.1.9). Catalysed by glutathione peroxidase: JYE49_10500.
  L-Fucose <=> L-Fuculose (R03163, EC 5.3.1.25, 5.3.1.3). Catalysed by L-fucose/D-arabinose isomerase: JYE49_08585.
  4-Hydroxy-2-oxoglutarate <=> Glyoxylate. 4-Hydroxy-2-oxoglutarate <=> Pyruvate + Glyoxylate (R00470, EC 4.1.3.42). Catalysed by 2-dehydro-3-deoxyphosphogluconate aldolase / (4S)-4-hydroxy-2-oxoglutarate aldolase: JYE49_00330.
  L-Asparagine <=> L-Aspartate. ATP + L-Aspartate + Ammonia <=> AMP + Diphosphate + L-Asparagine (R00483, EC 6.3.1.1). Catalysed by aspartate--ammonia ligase: JYE49_12905.
  L-Asparagine <=> L-Aspartate. L-Asparagine + H2O <=> L-Aspartate + Ammonia (R00485, EC 3.5.1.1). Catalysed by L-asparaginase: ansA (JYE49_08050).
  L-Asparagine <=> L-Aspartate. ATP + L-Aspartate + L-Glutamine + H2O <=> AMP + Diphosphate + L-Asparagine + L-Glutamate (R00578, EC 6.3.5.4). Catalysed by asparagine synthase (glutamine-hydrolysing): asnB (JYE49_14775).
  Ethanol <=> Acetaldehyde. Ethanol + NADP+ <=> Acetaldehyde + NADPH + H+ (R00746, EC 1.1.1.2). Catalysed by alcohol dehydrogenase (NADP+): JYE49_08645.
  Ethanol <=> Acetaldehyde. Ethanol + NAD+ <=> Acetaldehyde + NADH + H+ (R00754, EC 1.1.1.1). Catalysed by acetaldehyde dehydrogenase / alcohol dehydrogenase: adhE.
  D-Sorbitol <=> D-Fructose. D-Sorbitol + NAD+ <=> D-Fructose + NADH + H+ (R00875, EC 1.1.1.14). Catalysed by L-iditol 2-dehydrogenase: JYE49_08650.
  ADP-ribose <=> D-Ribose 5-phosphate. ADP-ribose + H2O <=> AMP + D-Ribose 5-phosphate (R01054, EC 3.6.1.13, 3.6.1.-). Catalysed by ADP-ribose diphosphatase: JYE49_06820, JYE49_14110.
  Butanal <=> Butanoyl-CoA. Butanal + CoA + NAD+ <=> Butanoyl-CoA + NADH + H+ (R01172, EC 1.2.1.10). Catalysed by acetaldehyde dehydrogenase / alcohol dehydrogenase: adhE.
  O-Acetyl-L-homoserine <=> L-Homocysteine. O-Acetyl-L-homoserine + Hydrogen sulfide <=> L-Homocysteine + Acetate (R01287, EC 2.5.1.49). Catalysed by O-acetylhomoserine (thiol)-lyase: JYE49_00010, JYE49_10350.
  Deoxycytidine <=> dCMP. dCMP + H2O <=> Deoxycytidine + Orthophosphate (R01664, EC 3.1.3.5, 3.1.3.89). Catalysed by 5'/3'-nucleotidase: surE; 5'-deoxynucleotidase: yfbR; 5'-nucleotidase / UDP-sugar diphosphatase: JYE49_14385.
  Butanoylphosphate <=> Butanoic acid. ATP + Butanoic acid <=> ADP + Butanoylphosphate (R01688, EC 2.7.2.7). Catalysed by butyrate kinase: buk (JYE49_08755).
  (R)-S-Lactoylglutathione <=> (R)-Lactate. (R)-S-Lactoylglutathione + H2O <=> Glutathione + (R)-Lactate (R01736, EC 3.1.2.6). Catalysed by hydroxyacylglutathione hydrolase: JYE49_03130, JYE49_13085.
  O-Acetyl-L-homoserine <=> L-Homoserine. Acetyl-CoA + L-Homoserine <=> CoA + O-Acetyl-L-homoserine (R01776, EC 2.3.1.31). Catalysed by homoserine O-succinyltransferase/O-acetyltransferase: metA.
  O-Acetyl-L-homoserine <=> L-Homocysteine. O-Acetyl-L-homoserine + Thiosulfate + Thioredoxin + H+ <=> L-Homocysteine + Sulfite + Thioredoxin disulfide + Acetate (R02026). Catalysed by O-acetylhomoserine (thiol)-lyase: JYE49_00010, JYE49_10350.
  Nicotinamide-beta-riboside <=> Nicotinamide. Nicotinamide-beta-riboside + Orthophosphate <=> Nicotinamide + alpha-D-Ribose 1-phosphate (R02294, EC 2.4.2.1). Catalysed by purine-nucleoside phosphorylase: deoD.
  Nicotinamide-beta-riboside <=> Nicotinamide D-ribonucleotide. Nicotinamide D-ribonucleotide + H2O <=> Nicotinamide-beta-riboside + Orthophosphate (R02323, EC 3.1.3.5). Catalysed by 5'/3'-nucleotidase: surE; 5'-nucleotidase / UDP-sugar diphosphatase: JYE49_14385.
  Nicotinamide D-ribonucleotide <=> NAD+. NAD+ + H2O <=> AMP + Nicotinamide D-ribonucleotide (R00103, EC 3.6.1.22). Catalysed by NAD+ diphosphatase: nudC.
  Nicotinamide D-ribonucleotide <=> NAD+. ATP + Nicotinamide D-ribonucleotide <=> Diphosphate + NAD+ (R00137, EC 2.7.7.18). Catalysed by nicotinate-nucleotide adenylyltransferase: yqeK.
  L-Rhamnose <=> L-Rhamnulose (R02437, EC 5.3.1.14). Catalysed by L-rhamnose isomerase: JYE49_00410.
  L-Rhamnulose <=> L-Rhamnulose 1-phosphate. ATP + L-Rhamnulose <=> ADP + L-Rhamnulose 1-phosphate (R03014, EC 2.7.1.5). Catalysed by rhamnulokinase: JYE49_00405, JYE49_08595.
  L-Rhamnulose 1-phosphate <=> Glycerone phosphate. L-Rhamnulose 1-phosphate <=> Glycerone phosphate + (S)-Lactaldehyde (R02263, EC 4.1.2.19). Catalysed by rhamnulose-1-phosphate aldolase: rhaD.
  Deoxyuridine <=> dUMP. ATP + Deoxyuridine <=> ADP + dUMP (R02099, EC 2.7.1.21). Catalysed by thymidine kinase: JYE49_13185.
  Deoxyuridine <=> dUMP. dUMP + H2O <=> Deoxyuridine + Orthophosphate (R02102, EC 3.1.3.5, 3.1.3.89). Catalysed by 5'/3'-nucleotidase: surE; 5'-deoxynucleotidase: yfbR; 5'-nucleotidase / UDP-sugar diphosphatase: JYE49_14385.
  Deoxyuridine <=> Uracil. Deoxyuridine + Orthophosphate <=> Uracil + 2-Deoxy-D-ribose 1-phosphate (R02484, EC 2.4.2.2, 2.4.2.1). Catalysed by pyrimidine-nucleoside phosphorylase: JYE49_11930; purine-nucleoside phosphorylase: deoD.
  (R)-S-Lactoylglutathione <=> Methylglyoxal. (R)-S-Lactoylglutathione <=> Glutathione + Methylglyoxal (R02530, EC 4.4.1.5). Catalysed by lactoylglutathione lyase: JYE49_00940, JYE49_01795.
  beta-D-Fructose 6-phosphate <=> alpha-D-Glucose 6-phosphate. alpha-D-Glucose 6-phosphate <=> beta-D-Fructose 6-phosphate (R02740, EC 5.3.1.9). Catalysed by glucose-6-phosphate isomerase: JYE49_05225.
  2-Deoxy-D-ribose 1-phosphate <=> 2-Deoxy-D-ribose 5-phosphate (R02749, EC 5.4.2.7). Catalysed by phosphopentomutase: JYE49_06530.
  2-Deoxy-D-ribose 5-phosphate <=> D-Glyceraldehyde 3-phosphate. 2-Deoxy-D-ribose 5-phosphate <=> D-Glyceraldehyde 3-phosphate + Acetaldehyde (R01066, EC 4.1.2.4). Catalysed by deoxyribose-phosphate aldolase: deoC (JYE49_08815).
  3-Oxoacyl-[acyl-carrier protein] <=> (3R)-3-Hydroxyacyl-[acyl-carrier protein]. (3R)-3-Hydroxyacyl-[acyl-carrier protein] + NADP+ <=> 3-Oxoacyl-[acyl-carrier protein] + NADPH + H+ (R02767, EC 1.1.1.100). Catalysed by 3-oxoacyl-[acyl-carrier protein] reductase: JYE49_06165, JYE49_10420.
  (3R)-3-Hydroxyacyl-[acyl-carrier protein] <=> trans-2,3-Dehydroacyl-[acyl-carrier protein]. (3R)-3-Hydroxyacyl-[acyl-carrier protein] <=> trans-2,3-Dehydroacyl-[acyl-carrier protein] + H2O (R10208, EC 4.2.1.59). Catalysed by 3-hydroxyacyl-[acyl-carrier-protein] dehydratase: JYE49_06150.
  UDP-N-acetylmuramoyl-L-alanine <=> UDP-N-acetylmuramoyl-L-alanyl-D-glutamate. ATP + UDP-N-acetylmuramoyl-L-alanine + D-Glutamate <=> ADP + Orthophosphate + UDP-N-acetylmuramoyl-L-alanyl-D-glutamate (R02783, EC 6.3.2.9). Catalysed by UDP-N-acetylmuramoylalanine--D-glutamate ligase: JYE49_06575.
  UDP-N-acetylmuramoyl-L-alanyl-gamma-D-glutamyl-L-lysine <=> UDPMurNAc(oyl-L-Ala-D-gamma-Glu-L-Lys-D-Ala-D-Ala). ATP + UDP-N-acetylmuramoyl-L-alanyl-gamma-D-glutamyl-L-lysine + D-Alanyl-D-alanine <=> ADP + Orthophosphate + UDPMurNAc(oyl-L-Ala-D-gamma-Glu-L-Lys-D-Ala-D-Ala) (R04573, EC 6.3.2.10). Catalysed by UDP-N-acetylmuramoyl-tripeptide--D-alanyl-D-alanine ligase: JYE49_04330.
  UDPMurNAc(oyl-L-Ala-D-gamma-Glu-L-Lys-D-Ala-D-Ala) <=> MurAc(oyl-L-Ala-D-gamma-Glu-L-Lys-D-Ala-D-Ala)-diphospho-undecaprenol. UDPMurNAc(oyl-L-Ala-D-gamma-Glu-L-Lys-D-Ala-D-Ala) + di-trans,poly-cis-Undecaprenyl phosphate <=> UMP + MurAc(oyl-L-Ala-D-gamma-Glu-L-Lys-D-Ala-D-Ala)-diphospho-undecaprenol (R05629, EC 2.7.8.13). Catalysed by phospho-N-acetylmuramoyl-pentapeptide-transferase: JYE49_06580.
  MurAc(oyl-L-Ala-D-gamma-Glu-L-Lys-D-Ala-D-Ala)-diphospho-undecaprenol <=> Undecaprenyl-diphospho-N-acetylmuramoyl-(N-acetylglucosamine)-L-alanyl-gamma-D-glutamyl-L-lysyl-D-alanyl-D-alanine. MurAc(oyl-L-Ala-D-gamma-Glu-L-Lys-D-Ala-D-Ala)-diphospho-undecaprenol + UDP-N-acetyl-alpha-D-glucosamine <=> Undecaprenyl-diphospho-N-acetylmuramoyl-(N-acetylglucosamine)-L-alanyl-gamma-D-glutamyl-L-lysyl-D-alanyl-D-alanine + UDP (R05662, EC 2.4.1.227). Catalysed by UDP-N-acetylglucosamine--N-acetylmuramyl-(pentapeptide) pyrophosphoryl-undecaprenol N-acetylglucosamine transferase: JYE49_10285.
  Pantetheine <=> Pantetheine 4'-phosphate. ATP + Pantetheine <=> ADP + Pantetheine 4'-phosphate (R02971, EC 2.7.1.33). Catalysed by type III pantothenate kinase: JYE49_11905.
  UDP-N-acetylmuramoyl-L-alanine <=> UDP-N-acetylmuramate. ATP + UDP-N-acetylmuramate + L-Alanine <=> ADP + Orthophosphate + UDP-N-acetylmuramoyl-L-alanine (R03193, EC 6.3.2.8). Catalysed by UDP-N-acetylmuramate--alanine ligase: murC (JYE49_04905).
  Pseudouridine <=> Pseudouridine 5'-phosphate. ATP + Pseudouridine <=> ADP + Pseudouridine 5'-phosphate (R03315, EC 2.7.1.83). Catalysed by pseudouridine kinase: JYE49_01290.
  2',3'-Cyclic AMP <=> 3'-AMP. 2',3'-Cyclic AMP + H2O <=> 3'-AMP (R03537, EC 3.1.4.16). Catalysed by 2',3'-cyclic-nucleotide 2'-phosphodiesterase / 3'-nucleotidase: JYE49_03085, JYE49_03615.
  3'-AMP <=> Adenosine. 3'-AMP + H2O <=> Adenosine + Orthophosphate (R01562, EC 3.1.3.6). Catalysed by 2',3'-cyclic-nucleotide 2'-phosphodiesterase / 3'-nucleotidase: JYE49_03085, JYE49_03615; 5'/3'-nucleotidase: surE.
  2',3'-Cyclic UMP <=> 3'-UMP. 2',3'-Cyclic UMP + H2O <=> 3'-UMP (R03538, EC 3.1.4.16). Catalysed by 2',3'-cyclic-nucleotide 2'-phosphodiesterase / 3'-nucleotidase: JYE49_03085, JYE49_03615.
  3'-UMP <=> Uridine. 3'-UMP + H2O <=> Uridine + Orthophosphate (R01877, EC 3.1.3.6). Catalysed by 2',3'-cyclic-nucleotide 2'-phosphodiesterase / 3'-nucleotidase: JYE49_03085, JYE49_03615; 5'/3'-nucleotidase: surE.
  Carbamate <=> Carbamoyl phosphate. ATP + Carbamate <=> ADP + Carbamoyl phosphate (R01395, EC 6.3.5.5). Catalysed by carbamoyl-phosphate synthase large subunit: carB; carbamoyl-phosphate synthase small subunit: carA, JYE49_07050.
  D-Allose 6-phosphate <=> D-Allulose 6-phosphate (R09030, EC 5.3.1.6). Catalysed by ribose 5-phosphate isomerase B: rpiB.
  Glutaminyl-tRNA <=> L-Glutamine. ATP + L-Glutamine + tRNA(Gln) <=> AMP + Diphosphate + Glutaminyl-tRNA (R03652, EC 6.1.1.18). Catalysed by glutaminyl-tRNA synthetase: JYE49_00610.
  Phylloquinone <=> Phylloquinol. Phylloquinone + NADH + H+ <=> Phylloquinol + NAD+ (R03816, EC 1.6.5.2). Catalysed by NAD(P)H dehydrogenase (quinone): JYE49_08480.
  2',3'-Cyclic CMP <=> 3'-CMP. 2',3'-Cyclic CMP + H2O <=> 3'-CMP (R03929, EC 3.1.4.16). Catalysed by 2',3'-cyclic-nucleotide 2'-phosphodiesterase / 3'-nucleotidase: JYE49_03085, JYE49_03615.
  3'-CMP <=> Cytidine. 3'-CMP + H2O <=> Cytidine + Orthophosphate (R02370, EC 3.1.3.6). Catalysed by 2',3'-cyclic-nucleotide 2'-phosphodiesterase / 3'-nucleotidase: JYE49_03085, JYE49_03615; 5'/3'-nucleotidase: surE.
  alpha-D-Galactosyl-(1->4)-beta-D-galactosyl-(1->4)-beta-D-glucosyl-(1<->1)-ceramide <=> Lactosylceramide. alpha-D-Galactosyl-(1->4)-beta-D-galactosyl-(1->4)-beta-D-glucosyl-(1<->1)-ceramide + H2O <=> D-Galactose + Lactosylceramide (R03618, EC 3.2.1.22). Catalysed by alpha-galactosidase: JYE49_08610, JYE49_08805; alpha-galactosidase: JYE49_03445.
  L-Selenocystathionine <=> Selenohomocysteine. L-Selenocystathionine + H2O <=> Selenohomocysteine + Ammonia + Pyruvate (R04941, EC 4.4.1.13). Catalysed by cysteine-S-conjugate beta-lyase: JYE49_00890; cysteine-S-conjugate beta-lyase: JYE49_02625.
  Selenohomocysteine <=> L-Selenomethionine. Selenohomocysteine + 5-Methyltetrahydropteroyltri-L-glutamate <=> L-Selenomethionine + Tetrahydropteroyltri-L-glutamate (R09365, EC 2.1.1.13). Catalysed by 5-methyltetrahydrofolate--homocysteine methyltransferase: JYE49_14090.
  L-Selenomethionine <=> Selenomethionyl-tRNA(Met). ATP + L-Selenomethionine + tRNA(Met) <=> AMP + Diphosphate + Selenomethionyl-tRNA(Met) (R04773, EC 6.1.1.10). Catalysed by methionyl-tRNA synthetase: metG (JYE49_06505).
  D-Urobilinogen <=> Bilirubin beta-diglucuronide. Bilirubin beta-diglucuronide + 2 H2O + 3 Reduced acceptor <=> D-Urobilinogen + 2 D-Glucuronate + 3 Acceptor (R04979, EC 3.2.1.31). Catalysed by beta-glucuronidase: uidA.
  2',3'-Cyclic GMP <=> Guanosine 3'-phosphate. 2',3'-Cyclic GMP + H2O <=> Guanosine 3'-phosphate (R05135, EC 3.1.4.16). Catalysed by 2',3'-cyclic-nucleotide 2'-phosphodiesterase / 3'-nucleotidase: JYE49_03085, JYE49_03615.
  Guanosine 3'-phosphate <=> Guanosine. Guanosine 3'-phosphate + H2O <=> Guanosine + Orthophosphate (R02148, EC 3.1.3.6). Catalysed by 2',3'-cyclic-nucleotide 2'-phosphodiesterase / 3'-nucleotidase: JYE49_03085, JYE49_03615; 5'/3'-nucleotidase: surE.
  trans-3-Chloroallyl aldehyde <=> trans-3-Chloro-2-propene-1-ol. trans-3-Chloro-2-propene-1-ol + NAD+ <=> trans-3-Chloroallyl aldehyde + NADH + H+ (R05233, EC 1.1.1.1). Catalysed by acetaldehyde dehydrogenase / alcohol dehydrogenase: adhE.
  cis-3-Chloroallyl aldehyde <=> cis-3-Chloro-2-propene-1-ol. cis-3-Chloro-2-propene-1-ol + NAD+ <=> cis-3-Chloroallyl aldehyde + NADH + H+ (R05234, EC 1.1.1.1). Catalysed by acetaldehyde dehydrogenase / alcohol dehydrogenase: adhE.
  Chloroacetic acid <=> Glycolate. Chloroacetic acid + H2O <=> Glycolate + Hydrochloric acid (R05287, EC 3.8.1.2). Catalysed by 2-haloacid dehalogenase: JYE49_02785.
  Cobalt-precorrin 3 <=> Cobalt-precorrin 4. Cobalt-precorrin 3 + S-Adenosyl-L-methionine <=> Cobalt-precorrin 4 + S-Adenosyl-L-homocysteine (R05809, EC 2.1.1.131). Catalysed by precorrin-3B C17-methyltransferase / cobalt-factor III methyltransferase: cobJ.
  L-Allothreonine <=> Glycine. L-Allothreonine <=> Glycine + Acetaldehyde (R06171, EC 4.1.2.48). Catalysed by threonine aldolase: JYE49_03065.
  Linamarin <=> Acetone cyanohydrin. Linamarin + H2O <=> Acetone cyanohydrin + beta-D-Glucose (R10040, EC 3.2.1.21). Catalysed by beta-glucosidase: JYE49_02745, JYE49_04780, JYE49_08085, JYE49_12070; beta-glucosidase: JYE49_12030.
  (S)-2-Aminobutanoate <=> 2-Oxobutanoate. (S)-2-Aminobutanoate + 2-Oxoglutarate <=> 2-Oxobutanoate + L-Glutamate (R10991, EC 2.6.1.42). Catalysed by branched-chain amino acid aminotransferase: JYE49_03460.
  Isomaltose <=> D-Glucose. Isomaltose + H2O <=> alpha-D-Glucose + D-Glucose (R01718, EC 3.2.1.10). Catalysed by oligo-1,6-glucosidase: JYE49_12035.
  Acyl-[acyl-carrier protein] <=> Acyl phosphate. Acyl-[acyl-carrier protein] + Orthophosphate <=> Acyl phosphate + Acyl-carrier protein (R12240, EC 2.3.1.274). Catalysed by phosphate acyltransferase: plsX (JYE49_12870).
  Daidzin <=> Daidzein. Daidzin + H2O <=> Daidzein + beta-D-Glucose (R13051, EC 3.2.1.21). Catalysed by beta-glucosidase: JYE49_02745, JYE49_04780, JYE49_08085, JYE49_12070; beta-glucosidase: JYE49_12030.
  Acyl-[acyl-carrier protein] + Malonyl-[acyl-carrier protein] <=> 3-Oxoacyl-[acyl-carrier protein] + CO2 + Acyl-carrier protein (R02768, EC 2.3.1.179). Catalysed by 3-oxoacyl-[acyl-carrier-protein] synthase II: fabF.

Other genes on the map:
  atpF (JYE49_13545): F-type H+-transporting ATPase subunit b [K02109]
  atpE (JYE49_13540): F-type H+-transporting ATPase subunit c [K02110]
  JYE49_13555: F0F1 ATP synthase subunit alpha [K02111; EC 7.1.2.2, 7.2.2.1]
  atpD (JYE49_13565): F0F1 ATP synthase subunit beta [K02112; EC 7.1.2.2, 7.2.2.1]
  atpH (JYE49_13550): F-type H+-transporting ATPase subunit delta [K02113]
  atpG (JYE49_13560): F-type H+-transporting ATPase subunit gamma [K02115]
  JYE49_08640: fucose isomerase [K02431; EC 5.1.3.29]
  JYE49_04160: glucosamine-6-phosphate deaminase [K02564; EC 3.5.99.6]
  JYE49_14195: PBP1A family penicillin-binding protein [K05366; EC 2.4.99.28, 3.4.16.4]
  JYE49_04950: hypothetical protein [K05515; EC 3.4.16.4]
  JYE49_04805: D-alanyl-D-alanine carboxypeptidase [K07258; EC 3.4.16.4]
  JYE49_14020: serine hydrolase [K07258; EC 3.4.16.4]
  JYE49_01085: D-alanyl-D-alanine carboxypeptidase family protein [K07260; EC 3.4.17.14]
  JYE49_01520: M15 family metallopeptidase [K07260; EC 3.4.17.14]
  JYE49_01525: M15 family metallopeptidase [K07260; EC 3.4.17.14]
  JYE49_10415: M15 family metallopeptidase [K07260; EC 3.4.17.14]

Modules complete in this genome:
  Lysine biosynthesis, DAP dehydrogenase pathway, aspartate => lysine (M00526)
  Lysine biosynthesis, DAP aminotransferase pathway, aspartate => lysine (M00527)
  Serine biosynthesis, glycerate-3P => serine (M00020)
  Cysteine biosynthesis, serine => cysteine (M00021)
  Tryptophan biosynthesis, chorismate => tryptophan (M00023)
  Histidine biosynthesis, PRPP => histidine (M00026)
  Ornithine biosynthesis, glutamate => ornithine (M00028)
  De novo pyrimidine biosynthesis, glutamine (+ PRPP) => UMP (M00051)
  Glucuronate degradation, glucuronate => pyruvate + glyceraldehyde-3P (M00061)
  C1-unit interconversion, prokaryotes (M00140)
  Citrate cycle, first carbon oxidation, oxaloacetate => 2-oxoglutarate (M00010)
  Glycolysis, core module involving three-carbon compounds (M00002)
  PRPP biosynthesis, ribose-5P => PRPP (M00005)
  Glycolysis (Embden-Meyerhof pathway), glucose => pyruvate (M00001)
  Proline biosynthesis, glutamate => proline (M00015)
  Threonine biosynthesis, aspartate => homoserine => threonine (M00018)
  Galacturonate degradation, bacteria, galacturonate => pyruvate + glyceraldehyde-3P (M00631)
  F-type ATPase, prokaryotes and chloroplasts (M00157)
  Phosphate acetyltransferase-acetate kinase pathway, acetyl-CoA => acetate (M00579)
  Fatty acid biosynthesis, elongation (M00083)
  Pyruvate oxidation, pyruvate => acetyl-CoA (M00307)
  Arginine biosynthesis, ornithine => arginine (M00844)
  Glycogen degradation, glycogen => glucose-6P (M00855)
  dTDP-L-Rha biosynthesis, Glc-1P => dTDP-L-Rha (M00793)
  Glycogen biosynthesis, glucose-1P => glycogen/starch (M00854)
  Thiamine salvage pathway, HMP/HET => TMP (M00899)
  UDP-GlcA/GalA biosynthesis, UDP-Glc => UDP-GlcA => UDP-GalA (M00999)

Related pathways:
  Glycolysis / Gluconeogenesis; Citrate cycle (TCA cycle); Pentose phosphate pathway; Pentose and glucuronate interconversions; Fructose and mannose metabolism; Galactose metabolism; Ascorbate and aldarate metabolism; Fatty acid biosynthesis; Mycolic acid biosynthesis; Ubiquinone and other terpenoid-quinone biosynthesis; Oxidative phosphorylation; Arginine biosynthesis; Purine metabolism; Pyrimidine metabolism; Alanine, aspartate and glutamate metabolism; Glycine, serine and threonine metabolism; Monobactam biosynthesis; Cysteine and methionine metabolism; Valine, leucine and isoleucine degradation; Valine, leucine and isoleucine biosynthesis; Lysine biosynthesis; Arginine and proline metabolism; Carbapenem biosynthesis; Histidine metabolism; Tyrosine metabolism; Phenylalanine metabolism; Benzoate degradation; Tryptophan metabolism; Phenylalanine, tyrosine and tryptophan biosynthesis; Novobiocin biosynthesis; Taurine and hypotaurine metabolism; Phosphonate and phosphinate metabolism; Selenocompound metabolism; Cyanoamino acid metabolism; D-Amino acid metabolism; Glutathione metabolism; Starch and sucrose metabolism; Other glycan degradation; Amino sugar and nucleotide sugar metabolism; Streptomycin biosynthesis; Polyketide sugar unit biosynthesis; Acarbose and validamycin biosynthesis; O-Antigen nucleotide sugar biosynthesis; Exopolysaccharide biosynthesis; Peptidoglycan biosynthesis; Teichoic acid biosynthesis; Glycerolipid metabolism; Inositol phosphate metabolism; Glycerophospholipid metabolism; Sphingolipid metabolism; Pyruvate metabolism; Chloroalkane and chloroalkene degradation; Naphthalene degradation; Glyoxylate and dicarboxylate metabolism; Propanoate metabolism; Butanoate metabolism; C5-Branched dibasic acid metabolism; One carbon pool by folate; Methane metabolism; Carbon fixation by Calvin cycle; Other carbon fixation pathways; Thiamine metabolism; Riboflavin metabolism; Vitamin B6 metabolism; Nicotinate and nicotinamide metabolism; Pantothenate and CoA biosynthesis; Biotin metabolism; Folate biosynthesis; Porphyrin metabolism; Terpenoid backbone biosynthesis; Nitrogen metabolism; Sulfur metabolism; Degradation of flavonoids; Biosynthesis of various antibiotics; Biosynthesis of various plant secondary metabolites
